AGORA2 Salmonella enterica subsp enterica serovar Agona str SH08SF124: Methionine and cysteine metabolism
Organism: Salmonella enterica subsp enterica serovar Agona str SH08SF124
29 reactions and 36 genes.

reaction | equation | compartment | EC | gene rule | PMID
Methyltransferase | 5 Methyltetrahydropteroyltri L glutamate + S-Adenosyl-L-homocysteine + H+ <-> S-Adenosyl-L-methionine + Tetrahydropteroyltri L glutamate | cytosol | 2.1.1.- | F514_RS27805 or WP_000154181.1 | -
S-adenosyl-L-methionine:S-adenosyl-L-methionine 3-amino-3-carboxypropyltransferase | 3 S-Adenosyl-L-methionine <-> 3 5-Methylthioadenosine + 4 H+ + Nicotianamine | cytosol | - | F514_RS30190 or WP_001537831.1 | -
Adenosylhomocysteinase | S-Adenosyl-L-homocysteine + H2O <-> Adenosine + L-homocysteine | cytosol | 3.3.1.1 | WP_001007164.1 | -
Cystathionine Beta-Synthase | L-homocysteine + L-serine -> L-cystathionine + H2O | cytosol | 4.2.1.22 | 1262652.4.1090_7.peg or 1262652.4.1101_5.peg | -
cystathionine b-lyase | L-cystathionine + H2O -> L-homocysteine + Ammonium + Pyruvate | cytosol | 4.4.1.8 | WP_000130270.1 or F514_RS44310 | -
Methionine Synthase | 5-Methyltetrahydrofolate + L-homocysteine -> H+ + L-methionine + 5,6,7,8-Tetrahydrofolate | cytosol | 2.1.1.13 | 1262652.4.569.peg | -
Methionine Adenosyltransferase | ATP + H2O + L-methionine -> S-Adenosyl-L-methionine + phosphate + Diphosphate | cytosol | 2.5.1.6 | F514_RS44670 | -
methionine g lyase | H2O + L-methionine -> 2-Oxobutanoate + Methanethiol + Ammonium | cytosol | 4.4.1.11 | F514_RS36380 | -
O-succinylhomoserine lyase (elimination), reversible | H2O + O-Succinyl-L-homoserine <-> 2-Oxobutanoate + H+ + Ammonium + Succinate | cytosol | 4.2.99.9 | F514_RS37540 or WP_000197213.1 | -
O-succinylhomoserine lyase reversible | L-cysteine + O-Succinyl-L-homoserine <-> L-cystathionine + H+ + Succinate | cytosol | 4.2.99.9 | WP_000197213.1 or F514_RS37540 | -
L-methionine methanethiol-lyase | L-methionine <-> 2-Aminobut-2-enoate + Methanethiol | cytosol | - | F514_RS36380 | -
L-methionine-S-oxide reductase, reversible | L-Methionine Sulfoxide + Reduced thioredoxin <-> H2O + L-methionine + Oxidized thioredoxin | cytosol | 1.8.4.13, 1.8.4.14 | F514_RS28845 | -
cysteine synthase (Thiosulfate) | O-Acetyl-L-serine + Reduced thioredoxin + thiosulfate(2-) <-> Acetate + L-cysteine + H+ + Sulfite + Oxidized thioredoxin | cytosol | 2.5.1.47 | WP_001537831.1 or F514_RS30190 | -
Cysteine Desulfhydrase | L-cysteine + H2O -> Hydrogen sulfide + Ammonium + Pyruvate | cytosol | 4.4.1.1 | F514_RS44310 or WP_000130270.1 | -
cysteine synthase | O-Acetyl-L-serine + Hydrogen sulfide -> Acetate + L-cysteine + H+ | cytosol | 2.5.1.47 | 1262652.4.1090_7.peg or 1262652.4.1101_5.peg | -
Cysteine Transaminase | 2-Oxoglutarate + L-cysteine <-> L-glutamate + 3-mercaptopyruvate | cytosol | 2.6.1.1, 2.6.1.3 | WP_000612080.1 | -
2-keto-4-methylthiobutyrate transamination | 2-keto-4-methylthiobutyrate + L-glutamate -> 2-Oxoglutarate + L-methionine | cytosol | 2.6.1.5, 2.6.1.57 | F514_RS39095 | -
3-Mercaptopyruvate:Cyanide Sulfurtransferase | 3-mercaptopyruvate + Sulfite -> Pyruvate + thiosulfate(2-) | cytosol | 2.8.1.2 | WP_000090724.1 or F514_RS25490 | -
3-sulfolactate bisulfite-lyase | 3-Sulfolactate <-> H+ + Pyruvate + Sulfite | cytosol | - | WP_001237787.1 or F514_RS33805 | -
3-Mercaptolactate:NAD+ Oxidoreductase | 3-Mercaptolactate + NAD+ <-> H+ + 3-mercaptopyruvate + NADH | cytosol | 1.1.1.27 | F514_RS31705 | -
3-Mercaptopyruvate Sulfurtransferase | hydrogen cyanide + 3-mercaptopyruvate -> H+ + Pyruvate + thiocyanate | cytosol | 2.8.1.2 | F514_RS25490 or WP_000090724.1 | -
O-Acetyl-L-homoserine succinate-lyase (adding cysteine) | O-Acetyl-L-homoserine + L-cysteine -> Acetate + L-cystathionine + H+ | cytosol | 2.5.1.48 | 1262652.4.2646.peg | -
5 methyltetrahydropteroyltriglutamate homocysteine S methyltransferase | 5 Methyltetrahydropteroyltri L glutamate + L-homocysteine -> L-methionine + Tetrahydropteroyltri L glutamate | cytosol | 2.1.1.14 | 1262652.4.601_18.peg | -
S-adenosylhomocysteine nucleosidase reversible | S-Adenosyl-L-homocysteine + H2O <-> Adenine + S-Ribosyl-L-homocysteine | cytosol | 3.2.2.9 | F514_RS31090 and F514_RS31090 | -
S-ribosylhomocysteine cleavage enzyme | S-Ribosyl-L-homocysteine -> 4,5-dihydroxy-2,3-pentanedione + L-homocysteine | cytosol | 4.4.1.21 | WP_001130194.1 or F514_RS46070 | -
homoserine O-succinyltransferase | L-homoserine + Succinyl-CoA -> CoA + O-Succinyl-L-homoserine | cytosol | 2.3.1.46 | 1262652.4.576.peg | -
RE3009C | Phosphoadenosine phosphosulfate + Reduced thioredoxin -> 2 H+ + adenosine 3,5-bismonophosphate(4-) + Sulfite + Oxidized thioredoxin | cytosol | - | (F514_RS45415 and unknown gene) or WP_000534685.1 | -
Serine acetyltransferase (EC 2.3.1.30) | Acetyl-CoA + L-serine -> O-Acetyl-L-serine + CoA | cytosol | 2.3.1.30 | 1262652.4.1413_1.peg | -
L-Serine Ammonia-Lyase Ec:4.3.1.17 | L-serine -> Ammonium + Pyruvate | cytosol | 4.3.1.17 | WP_000622082.1 or ((F514_RS35790 or F514_RS45255 or F514_RS40985 or F514_RS47060) and (F514_RS35790 or F514_RS45255 or F514_RS40985 or F514_RS47060)) | -

Genes: F514_RS27805, WP_000154181.1, WP_001007164.1, F514_RS31090, F514_RS30190, WP_001537831.1, F514_RS44310, WP_000130270.1, 1262652.4.1090_7.peg, 1262652.4.1101_5.peg, WP_000612080.1, WP_000090724.1, F514_RS25490, 1262652.4.576.peg, F514_RS31705, F514_RS44670, 1262652.4.2646.peg, F514_RS36380, 1262652.4.569.peg, F514_RS28845, 1262652.4.601_18.peg, F514_RS45415, WP_000534685.1, WP_001130194.1, F514_RS46070, 1262652.4.1413_1.peg, WP_000197213.1, F514_RS37540, WP_001237787.1, F514_RS33805, F514_RS39095, WP_000622082.1, F514_RS35790, F514_RS45255, F514_RS40985, F514_RS47060